Cardiolipin Biosynthesis CL(14:1(9Z)/18:1(11Z)/18:2(9Z,12Z)/20:0) (SMP0097510, PW098533)

Organism: Drosophila melanogaster
Category: Metabolite Pathway / Metabolic

Description
Cardiolipin (CL) is an important component of the inner mitochondrial membrane where it constitutes about 20% of the total lipid composition. It is essential for the optimal function of numerous enzymes that are involved in mitochondrial energy metabolism (Wikipedia). Cardiolipin biosynthesis occurs mainly in the mitochondria, but there also exists an alternative synthesis route for CDP-diacylglycerol that takes place in the endoplasmic reticulum. This second route may supplement this pathway. All membrane-localized enzymes are coloured dark green in the image. First, dihydroxyacetone phosphate (or glycerone phosphate) from glycolysis is used by the cytosolic enzyme glycerol-3-phosphate dehydrogenase [NAD(+)] to synthesize sn-glycerol 3-phosphate. Second, the mitochondrial outer membrane enzyme glycerol-3-phosphate acyltransferase esterifies an acyl-group to the sn-1 position of sn-glycerol 3-phosphate to form 1-acyl-sn-glycerol 3-phosphate (lysophosphatidic acid or LPA). Third, the enzyme 1-acyl-sn-glycerol-3-phosphate acyltransferase converts LPA into phosphatidic acid (PA or 1,2-diacyl-sn-glycerol 3-phosphate) by esterifying an acyl-group to the sn-2 position of the glycerol backbone. PA is then transferred to the inner mitochondrial membrane to continue cardiolipin synthesis. Fourth, magnesium-dependent phosphatidate cytidylyltransferase catalyzes the conversion of PA into CDP-diacylglycerol. Fifth, CDP-diacylglycerol--glycerol-3-phosphate 3-phosphatidyltransferase synthesizes phosphatidylglycerophosphate (PGP). Sixth, phosphatidylglycerophosphatase and protein-tyrosine phosphatase dephosphorylates PGP to form phosphatidylglycerol (PG). Last, cardiolipin synthase catalyzes the synthesis of cardiolipin by transferring a phosphatidyl group from a second CDP-diacylglycerol to PG. It requires a divalent metal cation cofactor.

Steps
1. NADH + Dihydroxyacetone phosphate + Hydrogen Ion => NAD + Glycerol 3-phosphate; catalyst: Glycerol-3-phosphate dehydrogenase [NAD(+)], cytoplasmic (Gpdh)
2. Myristoleoyl-CoA + Glycerol 3-phosphate => Coenzyme A + LPA(14:1(9Z)/0:0); catalyst: BcDNA.GH07066 (mino)
3. LPA(14:1(9Z)/0:0) + cis-Vaccenoyl-CoA => Coenzyme A + PA(14:1(9Z)/18:1(11Z)); catalyst: 1-acyl-sn-glycerol-3-phosphate acyltransferase (Agpat1)
4. Transport: PA(14:1(9Z)/18:1(11Z)) [Mitochondrial Outer Membrane] => PA(14:1(9Z)/18:1(11Z)) [Mitochondrial Inner Membrane]
5. Cytidine triphosphate + PA(14:1(9Z)/18:1(11Z)) => CDP-DG(14:1(9Z)/18:1(11Z)) + Pyrophosphate; catalyst: Phosphatidate cytidylyltransferase (CdsA-RA); EC 2.7.7.41
6. CDP-DG(14:1(9Z)/18:1(11Z)) + Glycerol 3-phosphate => Cytidine monophosphate + PGP(14:1(9Z)/18:1(11Z)); catalyst: CDP-diacylglycerol--glycerol-3-phosphate 3-phosphatidyltransferase (PL D); EC 2.7.8.5
7. PGP(14:1(9Z)/18:1(11Z)) + Water => PG(14:1(9Z)/18:1(11Z)) + Phosphate; catalyst: Phosphatidylglycerophosphatase and protein-tyrosine phosphatase 1 (PTPMT1)
8. PG(14:1(9Z)/18:1(11Z)) + CDP-DG(18:2(9Z,12Z)/20:0) => Cytidine monophosphate + CL(14:1(9Z)/18:1(11Z)/18:2(9Z,12Z)/20:0); catalyst: Probable cardiolipin synthase (CMP-forming) (CLS)

Linked pathways
Glycolysis via Dihydroxyacetone phosphate

Proteins
Phosphatidate cytidylyltransferase (CdsA-RA, B6IDT4); BcDNA.GH07066 (mino, Q9Y137); 1-acyl-sn-glycerol-3-phosphate acyltransferase (Agpat1, Q9VYJ4); Glycerol-3-phosphate dehydrogenase [NAD(+)], cytoplasmic (Gpdh, Q9VML0); CDP-diacylglycerol--glycerol-3-phosphate 3-phosphatidyltransferase (PL D, Q9VE36); Phosphatidylglycerophosphatase and protein-tyrosine phosphatase 1 (PTPMT1, Q9VCI6); Probable cardiolipin synthase (CMP-forming) (CLS, Q9VBN4)

Metabolites
CDP-DG(14:1(9Z)/18:1(11Z)); CDP-DG(18:2(9Z,12Z)/20:0); CL(14:1(9Z)/18:1(11Z)/18:2(9Z,12Z)/20:0); Coenzyme A; Cytidine monophosphate; Cytidine triphosphate; Dihydroxyacetone phosphate; Glycerol 3-phosphate; Hydrogen Ion; LPA(14:1(9Z)/0:0); Myristoleoyl-CoA; NAD; NADH; PA(14:1(9Z)/18:1(11Z)); PG(14:1(9Z)/18:1(11Z)); PGP(14:1(9Z)/18:1(11Z)); Phosphate; Pyrophosphate; Water; cis-Vaccenoyl-CoA

References
PMID 21676256, PMID 22409430, PMID 21985965, PMID 10731132, PMID 12537568, PMID 12537572